One subsystem of The Consensus Genome-Scale Metabolic Model of Yeast (hongzhonglu/digital_cell_course), a genome-scale metabolic model of Saccharomyces cerevisiae S288C: 3 reactions and 4 genes.

1. GPI-anchor assembly, step 2, EC 3.5.1.89
   6-(N-acetyl-alpha-D-glucosaminyl)-1-phosphatidyl-1D-myo-inositol + H2O <=> 6-(alpha-D-glucosaminyl)-1-phosphatidyl-1D-myo-inositol + acetate + H+  (endoplasmic reticulum)
   Genes: GPI12
   Evidence: PMID 10085243
   KEGG R05917; MetaNetX MNXR95257
   Note: alternative MetaNetX ID MNXR95258 (PR #220) | KEGG ID curated (PR #220)

2. acylation of GPI inositol at 2 position, GPI-anchor assembly, step 3, EC 2.3.-.-
   6-(alpha-D-glucosaminyl)-1-phosphatidyl-1D-myo-inositol + palmitoyl-CoA <=> 6-(alpha-D-glucosaminyl)-O-acyl-1-phosphatidyl-1D-myo-inositol + coenzyme A  (endoplasmic reticulum)
   Genes: GWT1
   Evidence: PMID 12714589

3. GPI-anchor assembly, step 9, EC 2.-.-.-
   6-O-{alpha-D-mannosyl-(1->2)-alpha-D-mannosyl-(1->6)-2-O-[(2-aminoethyl)phosphoryl]-alpha-D-mannosyl-(1->4)-alpha-D-glucosaminyl}-O-acyl-1-phosphatidyl-1D-myo-inositol + phosphatidylethanolamine backbone <=> 6-[6-(2-aminoethylphosphoryl)-alpha-mannosyl-(1->6)-2-(2-aminoethylphosphoryl)-alpha-mannosyl-(1->6)-alpha-2-(2-aminoethylphosphoryl)mannosyl-(1->4)-alpha-glucosaminyl]-O-acyl-1-phosphatidyl-1D-myo-inositol + diglyceride backbone  (endoplasmic reticulum)
   Genes: GPI11 or GPI13
   Evidence: PMID 10793139

Genes: GWT1, GPI12, GPI11, GPI13

Subsystem: Glycosylphosphatidylinositol (gpi)-anchor biosynthesis